Cardiolipin Biosynthesis CL(i-12:0/i-15:0/i-15:0/i-21:0) (SMP0052209, PW053117)

Organism: Homo sapiens
Category: Disease

Summary
Cardiolipin (CL) is an important component of the inner mitochondrial membrane where it constitutes about 20% of the total lipid composition. It is essential for the optimal function of numerous enzymes that are involved in mitochondrial energy metabolism. (Wikipedia) Cardiolipin biosynthesis occurs mainly in the mitochondria, but there also exists an alternative synthesis route for CDP-diacylglycerol that takes place in the endoplasmic reticulum. This second route may supplement this pathway. All membrane-localized enzymes are coloured dark green in the image. First, dihydroxyacetone phosphate (or glycerone phosphate) from glycolysis is used by the cytosolic enzyme glycerol-3-phosphate dehydrogenase [NAD(+)] to synthesize sn-glycerol 3-phosphate. Second, the mitochondrial outer membrane enzyme glycerol-3-phosphate acyltransferase esterifies an acyl-group to the sn-1 position of sn-glycerol 3-phosphate to form 1-acyl-sn-glycerol 3-phosphate (lysophosphatidic acid or LPA). Third, the enzyme 1-acyl-sn-glycerol-3-phosphate acyltransferase converts LPA into phosphatidic acid (PA or 1,2-diacyl-sn-glycerol 3-phosphate) by esterifying an acyl-group to the sn-2 position of the glycerol backbone. PA is then transferred to the inner mitochondrial membrane to continue cardiolipin synthesis. Fourth, magnesium-dependent phosphatidate cytidylyltransferase catalyzes the conversion of PA into CDP-diacylglycerol. Fifth, CDP-diacylglycerol--glycerol-3-phosphate 3-phosphatidyltransferase synthesizes phosphatidylglycerophosphate (PGP). Sixth, phosphatidylglycerophosphatase and protein-tyrosine phosphatase dephosphorylates PGP to form phosphatidylglycerol (PG). Last, cardiolipin synthase catalyzes the synthesis of cardiolipin by transferring a phosphatidyl group from a second CDP-diacylglycerol to PG. It requires a divalent metal cation cofactor. Newly synthesized cardiolipins undergo remodeling, a process carried out by the enzyme tafazzin. A mutated tafazzin gene disrupts this post-synthetic remodeling and causes Barth syndrome (BTHS), an X-linked human disease (PMID: 16973164). BTHS patients seem to lack acyl specificity and consequently, many potential cardiolipin species can exist (PMID: 16226238).

Proteins
Phosphatidate cytidylyltransferase 2 (CDS2, O95674); Cardiolipin synthase (CRLS1, Q9UJA2); CDP-diacylglycerol--glycerol-3-phosphate 3-phosphatidyltransferase, mitochondrial (PGS1, Q32NB8); Glycerol-3-phosphate acyltransferase 1, mitochondrial (GPAM, Q9HCL2); Glycerol-3-phosphate dehydrogenase [NAD(+)], cytoplasmic (GPD1, P21695); Phosphatidylglycerophosphatase and protein-tyrosine phosphatase 1 (PTPMT1, Q8WUK0); 1-acyl-sn-glycerol-3-phosphate acyltransferase epsilon (AGPAT5, Q9NUQ2)

Metabolites
CDP-DG(i-12:0/i-15:0); CDP-DG(i-15:0/i-21:0); CL(i-12:0/i-15:0/i-15:0/i-21:0); Coenzyme A; Cytidine monophosphate; Cytidine triphosphate; Dihydroxyacetone phosphate; Glycerol 3-phosphate; Hydrogen Ion; Isododecanoyl-CoA; Isopentadecanoyl-CoA; LPA(i-12:0/0:0); NAD; NADH; PA(i-12:0/i-15:0); PG(i-12:0/i-15:0); PGP(i-12:0/i-15:0); Phosphate; Pyrophosphate; Water

Reactions and transport
1. NADH + Dihydroxyacetone phosphate + Hydrogen Ion => NAD + Glycerol 3-phosphate; enzyme: Glycerol-3-phosphate dehydrogenase [NAD(+)], cytoplasmic (GPD1)
2. Isododecanoyl-CoA + Glycerol 3-phosphate => Coenzyme A + LPA(i-12:0/0:0); enzyme: Glycerol-3-phosphate acyltransferase 1, mitochondrial (GPAM)
3. LPA(i-12:0/0:0) + Isopentadecanoyl-CoA => Coenzyme A + PA(i-12:0/i-15:0); enzyme: 1-acyl-sn-glycerol-3-phosphate acyltransferase epsilon (AGPAT5)
4. Cytidine triphosphate + PA(i-12:0/i-15:0) => Pyrophosphate + CDP-DG(i-12:0/i-15:0); enzyme: Phosphatidate cytidylyltransferase 2 (CDS2); EC 2.7.7.41
5. Glycerol 3-phosphate + CDP-DG(i-12:0/i-15:0) => PGP(i-12:0/i-15:0) + Cytidine monophosphate; enzyme: CDP-diacylglycerol--glycerol-3-phosphate 3-phosphatidyltransferase, mitochondrial (PGS1); EC 2.7.8.5
6. PGP(i-12:0/i-15:0) + Water => PG(i-12:0/i-15:0) + Phosphate; enzyme: Phosphatidylglycerophosphatase and protein-tyrosine phosphatase 1 (PTPMT1)
7. CDP-DG(i-15:0/i-21:0) + PG(i-12:0/i-15:0) => Cytidine monophosphate + CL(i-12:0/i-15:0/i-15:0/i-21:0); enzyme: Cardiolipin synthase (CRLS1)

Linked pathways
Glycolysis via Dihydroxyacetone phosphate

References
PMID 16678169, PMID 21173190, PMID 22409430, PMID 18238778, PMID 16460752, PMID 24549054, PMID 7772607, PMID 14702039, PMID 17974005